One subsystem of Model Exported from COBRA Toolbox (duartetorreserick/Genome-scale_metabolic_reconstruction), a genome-scale metabolic model of an organism or community that the file does not name: 33 reactions and 34 genes.
The model file names no subsystems; reactions are grouped by the subsystem or pathway that their identifiers have in BiGG, VMH, KEGG or MetaCyc, so a group may be only a fragment of its pathway.

1. acetoacetyl-[acyl-carrier protein] reductase, EC 1.1.1.100, 2.3.1.85, 2.3.1.86
   H+ + NADPH + an acetoacetyl-[acp] => NADP+ + a (3R)-3-hydroxybutanoyl-[acp]  (cytosol)
   Genes: G_PHVUL.002G176201 [PHVUL.002G176201] or G_PHVUL.001G259400 [PHVUL.001G259400] or G_PHVUL.007G242800 [PHVUL.007G242800] or G_PHVUL.007G242900 [PHVUL.007G242900] or G_PHVUL.003G075700 [PHVUL.003G075700]
   KEGG R04533

2. Octanoyl-[acyl-carrier protein]:malonyl-CoA, EC 1.3.1.9
   H+ + NADH + a (2E)-oct-2-enoyl-[acp] => NAD+ + an octanoyl-[acp]  (cytosol)
   Genes: G_PHVUL.006G205400 [PHVUL.006G205400] or G_PHVUL.008G134300 [PHVUL.008G134300] or G_PHVUL.011G030400 [PHVUL.011G030400]
   KEGG R04958

3. Octanoyl-[acyl-carrier protein]:malonyl-[acyl-carrier-protein], EC 2.3.1.179, 2.3.1.41
   H+ + a malonyl-[acp] + an octanoyl-[acp] => CO2 + a soluble [acyl-carrier protein] + a 3-oxodecanoyl-[acp]  (cytosol)
   Genes: G_PHVUL.002G194300 [PHVUL.002G194300] or G_PHVUL.002G300400 [PHVUL.002G300400] or G_PHVUL.007G154300 [PHVUL.007G154300]
   KEGG R04960

4. (3R)-3-Hydroxydecanoyl-[acyl-carrier-protein]:NADP+ oxidoreductase, EC 1.1.1.100, 2.3.1.85, 2.3.1.86
   H+ + NADPH + a 3-oxodecanoyl-[acp] => NADP+ + a (3R)-3-hydroxydecanoyl-[acp]  (cytosol)
   Genes: G_PHVUL.002G176201 [PHVUL.002G176201] or G_PHVUL.001G259400 [PHVUL.001G259400] or G_PHVUL.007G242800 [PHVUL.007G242800] or G_PHVUL.007G242900 [PHVUL.007G242900] or G_PHVUL.003G075700 [PHVUL.003G075700]
   KEGG R04534

5. (3R)-3-hydroxydecanoyl-[acyl-carrier protein] hydro-lyase, EC 2.3.1.85, 2.3.1.86, 4.2.1.59
   a (3R)-3-hydroxydecanoyl-[acp] => H2O + a (2E)-dec-2-enoyl-[acp]  (cytosol)
   Genes: G_PHVUL.002G207600 [PHVUL.002G207600] or G_PHVUL.006G207200 [PHVUL.006G207200]

6. trans-delta2-decenoyl-[acp]-reductase, EC 1.3.1.9
   H+ + NADH + a (2E)-dec-2-enoyl-[acp] => NAD+ + a decanoyl-[acp]  (cytosol)
   Genes: G_PHVUL.006G205400 [PHVUL.006G205400] or G_PHVUL.008G134300 [PHVUL.008G134300] or G_PHVUL.011G030400 [PHVUL.011G030400]

7. Decanoyl-[acyl-carrier protein]:malonyl-[acyl-carrier-protein], EC 2.3.1.179, 2.3.1.41
   H+ + a malonyl-[acp] + a decanoyl-[acp] => CO2 + a soluble [acyl-carrier protein] + a 3-oxododecanoyl-[acp]  (cytosol)
   Genes: G_PHVUL.002G194300 [PHVUL.002G194300] or G_PHVUL.002G300400 [PHVUL.002G300400] or G_PHVUL.007G154300 [PHVUL.007G154300]
   KEGG R04963

8. (3R)-3-Hydroxydodecanoyl-[acyl-carrier-protein]:NADP+ oxidoreductase, EC 1.1.1.100, 2.3.1.85, 2.3.1.86
   H+ + NADPH + a 3-oxododecanoyl-[acp] => NADP+ + a (3R)-3-hydroxydodecanoyl-[acp]  (cytosol)
   Genes: G_PHVUL.002G176201 [PHVUL.002G176201] or G_PHVUL.001G259400 [PHVUL.001G259400] or G_PHVUL.007G242800 [PHVUL.007G242800] or G_PHVUL.007G242900 [PHVUL.007G242900] or G_PHVUL.003G075700 [PHVUL.003G075700]

9. (3R)-3-Hydroxybutanoyl-[acyl-carrier-protein] hydro-lyase, EC 2.3.1.85, 2.3.1.86, 4.2.1.59
   a (3R)-3-hydroxydodecanoyl-[acp] => H2O + a (2E)-dodec-2-enoyl-[acp]  (cytosol)
   Genes: G_PHVUL.002G207600 [PHVUL.002G207600] or G_PHVUL.006G207200 [PHVUL.006G207200]

10. Dodecanoyl-[acyl-carrier protein]:malonyl-CoA, EC 1.3.1.9
   H+ + NADH + a (2E)-dodec-2-enoyl-[acp] => NAD+ + a dodecanoyl-[acp]  (cytosol)
   Genes: G_PHVUL.006G205400 [PHVUL.006G205400] or G_PHVUL.008G134300 [PHVUL.008G134300] or G_PHVUL.011G030400 [PHVUL.011G030400]
   KEGG R04724

11. dodecanoyl-[acyl-carrier-protein]:malonyl-[acyl-carrier-protein], EC 2.3.1.179, 2.3.1.41, 2.3.1.85, 2.3.1.86
   H+ + a malonyl-[acp] + a dodecanoyl-[acp] => CO2 + a soluble [acyl-carrier protein] + a 3-oxotetradecanoyl-[acp]  (cytosol)
   Genes: G_PHVUL.002G194300 [PHVUL.002G194300] or G_PHVUL.002G300400 [PHVUL.002G300400] or G_PHVUL.007G154300 [PHVUL.007G154300]
   KEGG R04726

12. (3R)-3-Hydroxytetradecanoyl-[acyl-carrier-protein]:NADP+, EC 1.1.1.100, 2.3.1.85, 2.3.1.86
   H+ + NADPH + a 3-oxotetradecanoyl-[acp] => NADP+ + a (3R)-3-hydroxytetradecanoyl-[acp]  (cytosol)
   Genes: G_PHVUL.002G176201 [PHVUL.002G176201] or G_PHVUL.001G259400 [PHVUL.001G259400] or G_PHVUL.007G242800 [PHVUL.007G242800] or G_PHVUL.007G242900 [PHVUL.007G242900] or G_PHVUL.003G075700 [PHVUL.003G075700]
   KEGG R04566

13. (3R)-3-Hydroxypalmitoyl-[acyl-carrier-protein] hydro-lyase, EC 2.3.1.85, 2.3.1.86, 4.2.1.59
   a (3R)-3-hydroxytetradecanoyl-[acp] => H2O + a (2E)-tetradec-2-enoyl-[acp]  (cytosol)
   Genes: G_PHVUL.002G207600 [PHVUL.002G207600] or G_PHVUL.006G207200 [PHVUL.006G207200]
   KEGG R04568

14. enoyl-[acyl-carrier-protein] reductase (NADH) (n-C14:0), EC 1.3.1.9
   H+ + NADH + a (2E)-tetradec-2-enoyl-[acp] => NAD+ + a myristoyl-[acp]  (cytosol)
   Genes: G_PHVUL.006G205400 [PHVUL.006G205400] or G_PHVUL.008G134300 [PHVUL.008G134300] or G_PHVUL.011G030400 [PHVUL.011G030400]
   KEGG R04966

15. 3-oxo-palmitoyl-[acyl-carrier protein] synthase, EC 2.3.1.179, 2.3.1.41
   H+ + a myristoyl-[acp] + a malonyl-[acp] => CO2 + a 3-oxohexadecanoyl-[acp] + a soluble [acyl-carrier protein]  (cytosol)
   Genes: G_PHVUL.002G194300 [PHVUL.002G194300] or G_PHVUL.002G300400 [PHVUL.002G300400] or G_PHVUL.007G154300 [PHVUL.007G154300]
   KEGG R04968

16. 3-oxo-palmitoyl-[acyl-carrier protein] reductase, EC 1.1.1.100, 2.3.1.85, 2.3.1.86
   H+ + NADPH + a 3-oxohexadecanoyl-[acp] => NADP+ + a (3R)-3-hydroxyhexadecanoyl-[acp]  (cytosol)
   Genes: G_PHVUL.002G176201 [PHVUL.002G176201] or G_PHVUL.001G259400 [PHVUL.001G259400] or G_PHVUL.007G242800 [PHVUL.007G242800] or G_PHVUL.007G242900 [PHVUL.007G242900] or G_PHVUL.003G075700 [PHVUL.003G075700]

17. fatty-acid--CoA ligase (dodecanoate), peroxisomal, EC 6.2.1.3
   ATP + coenzyme A + laurate => AMP + diphosphate + lauroyl-CoA  (cytosol)
   Genes: G_PHVUL.006G213700 [PHVUL.006G213700] or G_PHVUL.006G122900 [PHVUL.006G122900] or G_PHVUL.003G111400 [PHVUL.003G111400] or G_PHVUL.003G251300 [PHVUL.003G251300]

18. crotonyl-[acp] reductase, EC 1.3.1.9
   H+ + NADH + a (2E)-but-2-enoyl-[acp] => NAD+ + a butanoyl-[acp]  (cytosol)
   Genes: G_PHVUL.006G205400 [PHVUL.006G205400] or G_PHVUL.008G134300 [PHVUL.008G134300] or G_PHVUL.011G030400 [PHVUL.011G030400]

19. butyryl-[acyl-carrier protein]:malonyl-[acyl-carrier-protein], EC 2.3.1.179, 2.3.1.41
   H+ + a malonyl-[acp] + a butanoyl-[acp] => CO2 + a soluble [acyl-carrier protein] + a 3-oxohexanoyl-[acp]  (cytosol)
   Genes: G_PHVUL.002G194300 [PHVUL.002G194300] or G_PHVUL.002G300400 [PHVUL.002G300400] or G_PHVUL.007G154300 [PHVUL.007G154300]
   KEGG R04952

20. (3R)-3-Hydroxyhexanoyl-[acyl-carrier-protein]:NADP+ oxidoreductase, EC 1.1.1.100, 2.3.1.85, 2.3.1.86
   H+ + NADPH + a 3-oxohexanoyl-[acp] => NADP+ + a (3R)-3-hydroxyhexanoyl-[acp]  (cytosol)
   Genes: G_PHVUL.002G176201 [PHVUL.002G176201] or G_PHVUL.001G259400 [PHVUL.001G259400] or G_PHVUL.007G242800 [PHVUL.007G242800] or G_PHVUL.007G242900 [PHVUL.007G242900] or G_PHVUL.003G075700 [PHVUL.003G075700]

21. (3R)-3-Hydroxybutanoyl-[acyl-carrier-protein] hydro-lyase, EC 2.3.1.85, 2.3.1.86, 4.2.1.59
   a (3R)-3-hydroxyhexanoyl-[acp] => H2O + a (2E)-hex-2-enoyl-[acp]  (cytosol)
   Genes: G_PHVUL.002G207600 [PHVUL.002G207600] or G_PHVUL.006G207200 [PHVUL.006G207200]

22. Hexanoyl-[acyl-carrier protein]:malonyl-CoA, EC 1.3.1.9
   H+ + NADH + a (2E)-hex-2-enoyl-[acp] => NAD+ + a hexanoyl-[acp]  (cytosol)
   Genes: G_PHVUL.006G205400 [PHVUL.006G205400] or G_PHVUL.008G134300 [PHVUL.008G134300] or G_PHVUL.011G030400 [PHVUL.011G030400]
   KEGG R04955

23. hexanoyl-[acyl-carrier protein]:malonyl-[acyl-carrier-protein], EC 2.3.1.179, 2.3.1.41
   H+ + a malonyl-[acp] + a hexanoyl-[acp] => CO2 + a soluble [acyl-carrier protein] + a 3-oxooctanoyl-[acp]  (cytosol)
   Genes: G_PHVUL.002G194300 [PHVUL.002G194300] or G_PHVUL.002G300400 [PHVUL.002G300400] or G_PHVUL.007G154300 [PHVUL.007G154300]
   KEGG R04957

24. 3-oxo-octanoyl-[acyl-carrier protein] reductase, EC 1.1.1.100, 2.3.1.85, 2.3.1.86
   H+ + NADPH + a 3-oxooctanoyl-[acp] => NADP+ + a (3R)-3-hydroxyoctanoyl-[acp]  (cytosol)
   Genes: G_PHVUL.002G176201 [PHVUL.002G176201] or G_PHVUL.001G259400 [PHVUL.001G259400] or G_PHVUL.007G242800 [PHVUL.007G242800] or G_PHVUL.007G242900 [PHVUL.007G242900] or G_PHVUL.003G075700 [PHVUL.003G075700]
   KEGG R04536

25. enoyl-[acyl-carrier-protein] reductase (NADH) (n-C16:0), EC 1.3.1.9
   H+ + NADH + a (2E)-hexadec-2-enoyl-[acp] => NAD+ + a palmitoyl-[acp]  (cytosol)
   Genes: G_PHVUL.006G205400 [PHVUL.006G205400] or G_PHVUL.008G134300 [PHVUL.008G134300] or G_PHVUL.011G030400 [PHVUL.011G030400]
   KEGG R04969

26. fatty-acyl-ACP hydrolase, EC 3.1.2.14
   H2O + a palmitoyl-[acp] => H+ + palmitate + a soluble [acyl-carrier protein]  (cytosol)
   Genes: G_PHVUL.003G030100 [PHVUL.003G030100] or G_PHVUL.003G176200 [PHVUL.003G176200]
   Rhea 30130; KEGG R01706

27. Palmitate:CoA ligase (AMP-forming), EC 6.2.1.3
   ATP + coenzyme A + palmitate => AMP + diphosphate + palmitoyl-CoA  (cytosol)
   Genes: G_PHVUL.002G297800 [PHVUL.002G297800] or G_PHVUL.002G164000 [PHVUL.002G164000] or G_PHVUL.006G005500 [PHVUL.006G005500] or G_PHVUL.006G057300 [PHVUL.006G057300] or G_PHVUL.006G005400 [PHVUL.006G005400] or G_PHVUL.007G212500 [PHVUL.007G212500] or G_PHVUL.007G054900 [PHVUL.007G054900] or G_PHVUL.008G163100 [PHVUL.008G163100] or G_PHVUL.008G115400 [PHVUL.008G115400] or G_PHVUL.011G049400 [PHVUL.011G049400] or G_PHVUL.011G020200 [PHVUL.011G020200] or G_PHVUL.009G124800 [PHVUL.009G124800] or G_PHVUL.003G010600 [PHVUL.003G010600] or G_PHVUL.003G036600 [PHVUL.003G036600] or G_PHVUL.010G148300 [PHVUL.010G148300]
   Rhea 30754; KEGG R01280

28. Hexadecanoyl-[acyl-carrier-protein]:malonyl-[acyl-carrier-protein]  C-acyltransferase, EC 2.3.1.41
   H+ + malonyl-CoA + a palmitoyl-[acp] => coenzyme A + CO2 + a 3-oxooctadecanoyl-[acp]  (cytosol)

29. 3-oxo-stearoyl-[acyl-carrier protein] reductase, EC 1.1.1.100, 2.3.1.86
   H+ + NADPH + a 3-oxooctadecanoyl-[acp] => a (3R)-3-hydroxyoctadecanoyl-[acp] + NADP+  (cytosol)
   Genes: G_PHVUL.002G176201 [PHVUL.002G176201] or G_PHVUL.001G259400 [PHVUL.001G259400] or G_PHVUL.007G242800 [PHVUL.007G242800] or G_PHVUL.007G242900 [PHVUL.007G242900] or G_PHVUL.003G075700 [PHVUL.003G075700]

30. 3-hydroxystearoyl-[acyl-carrier protein] dehydratase, EC 2.3.1.86, 4.2.1.59
   a (3R)-3-hydroxyoctadecanoyl-[acp] => H2O + a (2E)-octadec-2-enoyl-[acp]  (cytosol)
   Genes: G_PHVUL.002G207600 [PHVUL.002G207600] or G_PHVUL.006G207200 [PHVUL.006G207200]

31. rxn07579, EC 1.3.1.9
   H+ + NADH + a (2E)-octadec-2-enoyl-[acp] => NAD+ + a stearoyl-[acp]  (cytosol)
   Genes: G_PHVUL.006G205400 [PHVUL.006G205400] or G_PHVUL.008G134300 [PHVUL.008G134300] or G_PHVUL.011G030400 [PHVUL.011G030400]
   KEGG R07765

32. fatty-acyl-ACP hydrolase, EC 3.1.2.14
   H2O + a stearoyl-[acp] => H+ + stearate + a soluble [acyl-carrier protein]  (cytosol)
   Genes: G_PHVUL.003G030100 [PHVUL.003G030100] or G_PHVUL.003G176200 [PHVUL.003G176200]
   KEGG R08163

33. fatty-acid--CoA ligase (octadecanoate), EC 6.2.1.3
   ATP + coenzyme A + stearate => AMP + diphosphate + stearoyl-CoA  (cytosol)
   Genes: G_PHVUL.002G297800 [PHVUL.002G297800] or G_PHVUL.002G164000 [PHVUL.002G164000] or G_PHVUL.006G005500 [PHVUL.006G005500] or G_PHVUL.006G057300 [PHVUL.006G057300] or G_PHVUL.006G005400 [PHVUL.006G005400] or G_PHVUL.007G212500 [PHVUL.007G212500] or G_PHVUL.007G054900 [PHVUL.007G054900] or G_PHVUL.008G163100 [PHVUL.008G163100] or G_PHVUL.008G115400 [PHVUL.008G115400] or G_PHVUL.011G049400 [PHVUL.011G049400] or G_PHVUL.011G020200 [PHVUL.011G020200] or G_PHVUL.009G124800 [PHVUL.009G124800] or G_PHVUL.003G010600 [PHVUL.003G010600] or G_PHVUL.003G036600 [PHVUL.003G036600] or G_PHVUL.010G148300 [PHVUL.010G148300]

Genes: G_PHVUL.002G207600, G_PHVUL.006G207200, G_PHVUL.002G176201, G_PHVUL.001G259400, G_PHVUL.007G242800, G_PHVUL.007G242900, G_PHVUL.003G075700, G_PHVUL.002G194300, G_PHVUL.002G300400, G_PHVUL.007G154300, G_PHVUL.006G205400, G_PHVUL.008G134300, G_PHVUL.011G030400, G_PHVUL.002G297800, G_PHVUL.002G164000, G_PHVUL.006G005500, G_PHVUL.006G057300, G_PHVUL.006G005400, G_PHVUL.007G212500, G_PHVUL.007G054900, G_PHVUL.008G163100, G_PHVUL.008G115400, G_PHVUL.011G049400, G_PHVUL.011G020200, G_PHVUL.009G124800, G_PHVUL.003G010600, G_PHVUL.003G036600, G_PHVUL.010G148300, G_PHVUL.003G030100, G_PHVUL.003G176200, G_PHVUL.006G213700, G_PHVUL.006G122900, G_PHVUL.003G111400, G_PHVUL.003G251300

Subsystem: superpathway of fatty acid biosynthesis II (plant)